Glycerophospholipid metabolism in an organism or community that the file does not name
Subsystem of Pseudomonas_SEED_model (gregmedlock/psy_recon), a genome-scale metabolic model of an organism or community that the file does not name. It holds 9 reactions and 12 genes.
The model file names no subsystems; reactions are grouped by the subsystem or pathway that their identifiers have in BiGG, VMH, KEGG or MetaCyc, so a group may be only a fragment of its pathway.

- H2O + Serine phosphoethanolamine ⇌ L-Serine + H+ + Phosphoethanolamine in the cytosol_0. Serine-phosphoethanolamine ethanolaminephosphohydrolase (EC 3.1.4.13), encoded by PSPTO_0490 or PSPTO_4965.
- CTP + Phosphoethanolamine ⇌ PPi + CDPethanolamine in the cytosol_0. CTP:ethanolamine-phosphate cytidylyltransferase (EC 2.7.7.14), encoded by PSPTO_4828.
- H2O + Glycerophosphocholine → H+ + Glycerol-3-phosphate + Choline in the cytosol_0. sn-Glycero-3-phosphocholine glycerophosphohydrolase (EC 3.1.4.2, 3.1.4.46), encoded by (PSPTO_2107 or PSPTO_0660) or PSPTO_3461.
- NADP + Glycerol-3-phosphate ⇌ NADPH + H+ + Glycerone-phosphate in the cytosol_0. sn-Glycerol-3-phosphate:NADP+ 2-oxidoreductase (EC 1.1.1.94), encoded by PSPTO_2213 or PSPTO_2213.
- NAD + Glycerol-3-phosphate ⇌ NADH + H+ + Glycerone-phosphate in the cytosol_0. sn-Glycerol-3-phosphate:NAD+ 2-oxidoreductase (EC 1.1.1.8, 1.1.1.94), encoded by PSPTO_2213 or PSPTO_2213.
- FAD + H+ + Glycerol-3-phosphate ⇌ Glycerone-phosphate + FADH2 in the cytosol_0. sn-Glycerol-3-phosphate:(acceptor) 2-oxidoreductase (EC 1.1.5.3, 1.1.99.5), encoded by PSPTO_4170.
- Sterol + Lecithin ⇌ 2-Lysolecithin + Steryl ester in the cytosol_0. Phosphatidylcholine:sterol O-acyltransferase (EC 2.3.1.43), encoded by PSPTO_0495.
- H2O + Glycerophosphoethanolamine → H+ + Glycerol-3-phosphate + Aminoethanol in the cytosol_0. sn-Glycero-3-phosphoethanolamine glycerophosphohydrolase (EC 3.1.4.2, 3.1.4.46), encoded by (PSPTO_2107 or PSPTO_0660) or PSPTO_3461.
- Aminoethanol → NH3 + Acetaldehyde in the cytosol_0. ethanolamine ammonia lyase acetaldehyde forming (EC 4.3.1.7), encoded by PSPTO_0727 or PSPTO_0726 or PSPTO_3360.